Sulfur metabolism - Leishmania sp. Ghana 2012 LV757
KEGG pathway leis00920
Organism: Leishmania sp. Ghana 2012 LV757 (Eukaryotes > Protists > Euglenozoa > Kinetoplasts)
Genes are placed on KEGG's reference pathway by orthology. The organism may not use every step.
Class: Metabolism > Energy metabolism

Cysteine biosynthesis, serine => cysteine (module M00021, complete in this genome):
(1) L-Serine => O-Acetyl-L-serine. L-Serine + Acetyl-CoA <=> O-Acetyl-L-serine + CoA (R00586, EC 2.3.1.30). Catalysed by serine O-acetyltransferase: GH5_02004 (94177553).
(2) O-Acetyl-L-serine + Hydrogen sulfide => L-Cysteine. O-Acetyl-L-serine + Hydrogen sulfide <=> L-Cysteine + Acetate (R00897, EC 2.5.1.47). Catalysed by cysteine synthase: GH5_00394 (94176040).

Further reactions:
Thiosulfate => Sulfite. Thiosulfate + Cyanide ion <=> Sulfite + Thiocyanate (R01931, EC 2.8.1.1). Catalysed by thiosulfate/3-mercaptopyruvate sulfurtransferase: GH5_08012 (94183230).

Modules complete in this genome:
Cysteine biosynthesis, serine => cysteine (M00021)
